sucrose degradation II (sucrose synthase) in Serinicoccus marinus
Subsystem of Serinicoccus-marinus (paromita98/RECONSTRUCTION-OF-GENOME-SCALE-METABOLIC-MODEL), a genome-scale metabolic model of Serinicoccus marinus. It holds 9 reactions and 2 genes.

reaction | equation | compartment | EC | gene rule | PMID
rxn00704_c0: alpha-D-Glucose 1-phosphate 1,6-phosphomutase | Glucose-1-phosphate <=> D-glucose-6-phosphate | cytosol | 5.4.2.2, 2.7.5.1 | NZ_CP043808_1_2279645_2281066 or NZ_CP043808_1_888447_889832 | -
rxn00558_c0: D-glucose-6-phosphate aldose-ketose-isomerase | D-glucose-6-phosphate <=> D-fructose-6-phosphate | cytosol | 5.3.1.9 | - | -
rxn02380_c0: beta-D-Glucose 6-phosphate ketol-isomerase | beta-D-Glucose 6-phosphate <=> D-fructose-6-phosphate | cytosol | 5.3.1.9 | - | -
rxn01977_c0: alpha-D-Glucose 6-phosphate ketol-isomerase | D-glucose-6-phosphate <=> beta-D-Glucose 6-phosphate | cytosol | 5.3.1.9 | - | -
rxn12204_c0: alpha-D-glucose 1,6-phosphomutase | Glucose-1-phosphate <=> beta-D-Glucose 6-phosphate | cytosol | 5.4.2.2, 2.7.5.1 | NZ_CP043808_1_2279645_2281066 or NZ_CP043808_1_888447_889832 | -
rxn00778_c0: D-Ribose 1,5-phosphomutase | Ribose 1-phosphate <=> ribose-5-phosphate | cytosol | 5.4.2.2, 2.7.5.1 | NZ_CP043808_1_2279645_2281066 or NZ_CP043808_1_888447_889832 | -
rxn02379_c0: alpha-D-Hexose 1-phosphate 1,6-phosphomutase | alpha-D-Hexose 1-phosphate <=> alpha-D-Hexose 6-phosphate | cytosol | 5.4.2.2, 2.7.5.1 | NZ_CP043808_1_2279645_2281066 or NZ_CP043808_1_888447_889832 | -
rxn15115_c0: D-Ribose 1,5-phosphomutase | Ribose 1-phosphate <=> alpha-D-Ribose 5-phosphate | cytosol | 5.4.2.2, 2.7.5.1 | NZ_CP043808_1_2279645_2281066 or NZ_CP043808_1_888447_889832 | -
rxn15364_c0: alpha-D-Glucose 6-phosphate ketol-isomerase | 6-O-phosphonato-alpha-D-glucopyranose <=> 6-O-phosphonato-beta-D-fructofuranose | cytosol | 5.3.1.9 | - | -

Genes: NZ_CP043808_1_2279645_2281066, NZ_CP043808_1_888447_889832